A KEGG organism pathway
Organism: Pseudomonas syringae pv. syringae B728a (Prokaryotes > Bacteria > other Gammaproteobacteria > Pseudomonas)
Projected from a reference pathway through KEGG orthologs, so not all of it need apply to this organism.

Genes:
  Psyr_3186: Isocitrate dehydrogenase NADP-dependent, monomeric type [K00031; EC 1.1.1.42]
  Psyr_2471: hydroxymethylglutaryl-CoA lyase [K01640; EC 4.1.3.4]
  Psyr_3834: AMP-dependent synthetase and ligase [K01897; EC 6.2.1.3]
  Psyr_3836: AMP-dependent synthetase and ligase [K01897; EC 6.2.1.3]
  Psyr_2453: NUDIX hydrolase [K03426; EC 3.6.1.22]
  Psyr_0280: Catalase [K03781; EC 1.11.1.6]
  Psyr_3353: Catalase [K03781; EC 1.11.1.6]
  Psyr_4522: Catalase [K03781; EC 1.11.1.6]
  Psyr_4059: Superoxide dismutase [K04564; EC 1.15.1.1]
  Psyr_4152: Superoxide dismutase [K04564; EC 1.15.1.1]
  Psyr_1154: Copper/Zinc superoxide dismutase [K04565; EC 1.15.1.1]

Name of this pathway: Peroxisome - Pseudomonas syringae pv. syringae B728a
KEGG pathway psb04146
Class: Cellular Processes > Transport and catabolism
